GCA_014931415.1 (dienerlab/2026_strain_course): dimethyl sulfide biosynthesis from methionine
Organism: an organism or community that the file does not name
4 reactions and 4 genes.

1. L-methionine methanethiol-lyase (deaminating;2-oxobutanoate-forming), EC 4.4.1.11
   H2O + L-Methionine => NH3 + MTTL + 2-Oxobutyrate  (cytosol)
   Genes: CP063121_1_1084 or CP063121_1_1763

2. Selenomethionine methanethiol-lyase (deaminating), EC 4.4.1.1, 4.4.1.28
   H2O + Selenomethionine <=> NH3 + 2-Oxobutyrate + Methaneselenol  (cytosol)
   Genes: CP063121_1_1084 or CP063121_1_125 or CP063121_1_1763 or CP063121_1_501

3. L-methionine methanethiol-lyase, EC 4.4.1.11
   L-Methionine <=> MTTL + 2-Aminobut-2-enoate  (cytosol)
   Genes: CP063121_1_1084 or CP063121_1_1763

4. 2-Aminobut-2-enoate aminohydrolase (spontaneous), EC 4.4.1.1, 4.4.1.28
   H2O + 2-Aminobut-2-enoate => NH3 + 2-Oxobutyrate  (cytosol)
   Genes: CP063121_1_1084 or CP063121_1_125 or CP063121_1_1763 or CP063121_1_501